L-ornithine degradation II (Stickland reaction) in Oribacterium sinus F0268
Subsystem of Generated by homology with MetaCyc database (JunGeng/Microbiota-D3), a genome-scale metabolic model of Oribacterium sinus F0268. It holds 3 reactions and 3 genes.

1. pyrroline-5-carboxylate reductase;PCA reductase (PYRROLINECARBREDUCT-RXN), EC 1.5.1.2
   (S)-1-pyrroline-5-carboxylate + NADH-P-OR-NOP + 2 H+ → NAD(P)+ + L-proline  (system)
   Genes: WP_040649325.1

2. proline racemase (PROLINE-RACEMASE-RXN), EC 5.1.1.4
   L-proline ⇌ D-proline  (system)
   Genes: WP_040649593.1

3. D-proline reductase (1.21.4.1-RXN), EC 1.21.4.1
   D-proline + Reduced-PrdC-Proteins → 5-aminopentanoate + Oxidized-PrdC-Proteins  (system)
   Genes: prdB [WP_083793702.1]